One subsystem of SRR9275238.asm1 (Gibbons-Lab/2021_microbiome_course_data), a genome-scale metabolic model of an organism or community that the file does not name: 204 reactions and 97 genes (part 2 of 2).
The model file names no subsystems; reactions are grouped by the subsystem or pathway that their identifiers have in BiGG, VMH, KEGG or MetaCyc, so a group may be only a fragment of its pathway.

107. Phosphatidate transport via ABC system (n-C12:0, periplasm)
   ATP [cytosol] + H2O [cytosol] + 1,2-didodecanoyl-sn-glycerol 3-phosphate [cytosol] → ADP [cytosol] + H+ [cytosol] + 1,2-didodecanoyl-sn-glycerol 3-phosphate [periplasm] + Phosphate [cytosol]
   Genes: k141_24_27

108. Phosphatidate transport via ABC system (n-C14:0, periplasm)
   ATP [cytosol] + H2O [cytosol] + 1,2-ditetradecanoyl-sn-glycerol 3-phosphate [cytosol] → ADP [cytosol] + H+ [cytosol] + 1,2-ditetradecanoyl-sn-glycerol 3-phosphate [periplasm] + Phosphate [cytosol]
   Genes: k141_24_27

109. Phosphatidate transport via ABC system (n-C14:1, periplasm)
   ATP [cytosol] + H2O [cytosol] + 1,2-ditetradec-7-enoyl-sn-glycerol 3-phosphate [cytosol] → ADP [cytosol] + H+ [cytosol] + 1,2-ditetradec-7-enoyl-sn-glycerol 3-phosphate [periplasm] + Phosphate [cytosol]
   Genes: k141_24_27

110. Phosphatidate transport via ABC system (n-C16:0, periplasm)
   ATP [cytosol] + H2O [cytosol] + 1,2-dihexadecanoyl-sn-glycerol 3-phosphate [cytosol] → ADP [cytosol] + H+ [cytosol] + 1,2-dihexadecanoyl-sn-glycerol 3-phosphate [periplasm] + Phosphate [cytosol]
   Genes: k141_24_27

111. Phosphatidate transport via ABC system (n-C16:1, periplasm)
   ATP [cytosol] + H2O [cytosol] + 1,2-dihexadec-9-enoyl-sn-glycerol 3-phosphate [cytosol] → ADP [cytosol] + H+ [cytosol] + 1,2-dihexadec-9-enoyl-sn-glycerol 3-phosphate [periplasm] + Phosphate [cytosol]
   Genes: k141_24_27

112. Phosphatidate transport via ABC system (n-C18:0, periplasm)
   ATP [cytosol] + H2O [cytosol] + 1,2-dioctadecanoyl-sn-glycerol 3-phosphate [cytosol] → ADP [cytosol] + H+ [cytosol] + 1,2-dioctadecanoyl-sn-glycerol 3-phosphate [periplasm] + Phosphate [cytosol]
   Genes: k141_24_27

113. Phosphatidate transport via ABC system (n-C18:1, periplasm)
   ATP [cytosol] + H2O [cytosol] + 1,2-dioctadec-11-enoyl-sn-glycerol 3-phosphate [cytosol] → ADP [cytosol] + H+ [cytosol] + 1,2-dioctadec-11-enoyl-sn-glycerol 3-phosphate [periplasm] + Phosphate [cytosol]
   Genes: k141_24_27

114. Phosphatidylethanolamine transport via ABC system (n-C12:0, periplasm)
   ATP [cytosol] + H2O [cytosol] + Phosphatidylethanolamine (didodecanoyl, n-C12:0) [cytosol] → ADP [cytosol] + H+ [cytosol] + Phosphatidylethanolamine (didodecanoyl, n-C12:0) [periplasm] + Phosphate [cytosol]
   Genes: k141_24_27

115. Phosphatidylethanolamine transport via ABC system (n-C14:0, periplasm)
   ATP [cytosol] + H2O [cytosol] + Phosphatidylethanolamine (ditetradecanoyl, n-C14:0) [cytosol] → ADP [cytosol] + H+ [cytosol] + Phosphatidylethanolamine (ditetradecanoyl, n-C14:0) [periplasm] + Phosphate [cytosol]
   Genes: k141_24_27

116. Phosphatidylethanolamine transport via ABC system (n-C14:1, periplasm)
   ATP [cytosol] + H2O [cytosol] + Phosphatidylethanolamine (ditetradec-7-enoyl, n-C14:1) [cytosol] → ADP [cytosol] + H+ [cytosol] + Phosphatidylethanolamine (ditetradec-7-enoyl, n-C14:1) [periplasm] + Phosphate [cytosol]
   Genes: k141_24_27

117. Phosphatidylethanolamine transport via ABC system (n-C16:0, periplasm)
   ATP [cytosol] + H2O [cytosol] + Phosphatidylethanolamine (dihexadecanoyl, n-C16:0) [cytosol] → ADP [cytosol] + H+ [cytosol] + Phosphatidylethanolamine (dihexadecanoyl, n-C16:0) [periplasm] + Phosphate [cytosol]
   Genes: k141_24_27

118. Phosphatidylethanolamine transport via ABC system (n-C16:1, periplasm)
   ATP [cytosol] + H2O [cytosol] + Phosphatidylethanolamine (dihexadec-9enoyl, n-C16:1) [cytosol] → ADP [cytosol] + H+ [cytosol] + Phosphatidylethanolamine (dihexadec-9enoyl, n-C16:1) [periplasm] + Phosphate [cytosol]
   Genes: k141_24_27

119. Phosphatidylethanolamine transport via ABC system (n-C18:0, periplasm)
   ATP [cytosol] + H2O [cytosol] + Phosphatidylethanolamine (dioctadecanoyl, n-C18:0) [cytosol] → ADP [cytosol] + H+ [cytosol] + Phosphatidylethanolamine (dioctadecanoyl, n-C18:0) [periplasm] + Phosphate [cytosol]
   Genes: k141_24_27

120. Phosphatidylethanolamine transport via ABC system (n-C18:1, periplasm)
   ATP [cytosol] + H2O [cytosol] + Phosphatidylethanolamine (dioctadec-11-enoyl, n-C18:1) [cytosol] → ADP [cytosol] + H+ [cytosol] + Phosphatidylethanolamine (dioctadec-11-enoyl, n-C18:1) [periplasm] + Phosphate [cytosol]
   Genes: k141_24_27

121. Phosphatidylglycerol transport via ABC system (n-C12:0, periplasm)
   ATP [cytosol] + H2O [cytosol] + Phosphatidylglycerol (didodecanoyl, n-C12:0) [cytosol] → ADP [cytosol] + H+ [cytosol] + Phosphatidylglycerol (didodecanoyl, n-C12:0) [periplasm] + Phosphate [cytosol]
   Genes: k141_24_27

122. Phosphatidylglycerol transport via ABC system (n-C14:0, periplasm)
   ATP [cytosol] + H2O [cytosol] + Phosphatidylglycerol (ditetradecanoyl, n-C14:0) [cytosol] → ADP [cytosol] + H+ [cytosol] + Phosphatidylglycerol (ditetradecanoyl, n-C14:0) [periplasm] + Phosphate [cytosol]
   Genes: k141_24_27

123. Phosphatidylglycerol transport via ABC system (n-C14:1, periplasm)
   ATP [cytosol] + H2O [cytosol] + Phosphatidylglycerol (ditetradec-7-enoyl, n-C14:1) [cytosol] → ADP [cytosol] + H+ [cytosol] + Phosphatidylglycerol (ditetradec-7-enoyl, n-C14:1) [periplasm] + Phosphate [cytosol]
   Genes: k141_24_27

124. Phosphatidylglycerol transport via ABC system (n-C16:0, periplasm)
   ATP [cytosol] + H2O [cytosol] + Phosphatidylglycerol (dihexadecanoyl, n-C16:0) [cytosol] → ADP [cytosol] + H+ [cytosol] + Phosphatidylglycerol (dihexadecanoyl, n-C16:0) [periplasm] + Phosphate [cytosol]
   Genes: k141_24_27

125. Phosphatidylglycerol transport via ABC system (n-C16:1, periplasm)
   ATP [cytosol] + H2O [cytosol] + Phosphatidylglycerol (dihexadec-9-enoyl, n-C16:1) [cytosol] → ADP [cytosol] + H+ [cytosol] + Phosphatidylglycerol (dihexadec-9-enoyl, n-C16:1) [periplasm] + Phosphate [cytosol]
   Genes: k141_24_27

126. Phosphatidylglycerol transport via ABC system (n-C18:0, periplasm)
   ATP [cytosol] + H2O [cytosol] + Phosphatidylglycerol (dioctadecanoyl, n-C18:0) [cytosol] → ADP [cytosol] + H+ [cytosol] + Phosphatidylglycerol (dioctadecanoyl, n-C18:0) [periplasm] + Phosphate [cytosol]
   Genes: k141_24_27

127. Phosphatidylglycerol transport via ABC system (n-C18:1, periplasm)
   ATP [cytosol] + H2O [cytosol] + Phosphatidylglycerol (dioctadec-11-enoyl, n-C18:1) [cytosol] → ADP [cytosol] + H+ [cytosol] + Phosphatidylglycerol (dioctadec-11-enoyl, n-C18:1) [periplasm] + Phosphate [cytosol]
   Genes: k141_24_27

128. Phosphatidylglycerophosphate transport via ABC system (n-C12:0, periplasm)
   ATP [cytosol] + H2O [cytosol] + Phosphatidylglycerophosphate (didodecanoyl, n-C12:0) [cytosol] → ADP [cytosol] + H+ [cytosol] + Phosphatidylglycerophosphate (didodecanoyl, n-C12:0) [periplasm] + Phosphate [cytosol]
   Genes: k141_24_27

129. Phosphatidylglycerophosphate transport via ABC system (n-C14:0, periplasm)
   ATP [cytosol] + H2O [cytosol] + Phosphatidylglycerophosphate (ditetradecanoyl, n-C14:0) [cytosol] → ADP [cytosol] + H+ [cytosol] + Phosphatidylglycerophosphate (ditetradecanoyl, n-C14:0) [periplasm] + Phosphate [cytosol]
   Genes: k141_24_27

130. Phosphatidylglycerophosphate transport via ABC system (n-C14:1, periplasm)
   ATP [cytosol] + H2O [cytosol] + Phosphatidylglycerophosphate (ditetradec-7-enoyl, n-C14:1) [cytosol] → ADP [cytosol] + H+ [cytosol] + Phosphatidylglycerophosphate (ditetradec-7-enoyl, n-C14:1) [periplasm] + Phosphate [cytosol]
   Genes: k141_24_27

131. Phosphatidylglycerophosphate transport via ABC system (n-C16:0, periplasm)
   ATP [cytosol] + H2O [cytosol] + Phosphatidylglycerophosphate (dihexadecanoyl, n-C16:0) [cytosol] → ADP [cytosol] + H+ [cytosol] + Phosphatidylglycerophosphate (dihexadecanoyl, n-C16:0) [periplasm] + Phosphate [cytosol]
   Genes: k141_24_27

132. Phosphatidylglycerophosphate transport via ABC system (n-C16:1, periplasm)
   ATP [cytosol] + H2O [cytosol] + Phosphatidylglycerophosphate (dihexadec-9-enoyl, n-C16:1) [cytosol] → ADP [cytosol] + H+ [cytosol] + Phosphatidylglycerophosphate (dihexadec-9-enoyl, n-C16:1) [periplasm] + Phosphate [cytosol]
   Genes: k141_24_27

133. Phosphatidylglycerophosphate transport via ABC system (n-C18:0, periplasm)
   ATP [cytosol] + H2O [cytosol] + Phosphatidylglycerophosphate (dioctadecanoyl, n-C18:0) [cytosol] → ADP [cytosol] + H+ [cytosol] + Phosphatidylglycerophosphate (dioctadecanoyl, n-C18:0) [periplasm] + Phosphate [cytosol]
   Genes: k141_24_27

134. Phosphatidylglycerophosphate transport via ABC system (n-C18:1, periplasm)
   ATP [cytosol] + H2O [cytosol] + Phosphatidylglycerophosphate (dioctadec-11-enoyl, n-C18:1) [cytosol] → ADP [cytosol] + H+ [cytosol] + Phosphatidylglycerophosphate (dioctadec-11-enoyl, n-C18:1) [periplasm] + Phosphate [cytosol]
   Genes: k141_24_27

135. L-phenylalanine reversible transport via proton symport (periplasm)
   H+ [periplasm] + L-Phenylalanine [periplasm] → H+ [cytosol] + L-Phenylalanine [cytosol]
   Genes: k141_24_51

136. Na+/Propionate symporter (periplasm)
   Sodium [periplasm] + Propionate (n-C3:0) [periplasm] → Sodium [cytosol] + Propionate (n-C3:0) [cytosol]
   Genes: k141_55_38

137. L-proline transport via ABC system (periplasm)
   ATP [cytosol] + H2O [cytosol] + L-Proline [periplasm] → ADP [cytosol] + H+ [cytosol] + Phosphate [cytosol] + L-Proline [cytosol]
   Genes: k141_22_8 or k141_8_52 or (k141_46_49 and k141_46_51 and k141_7_34) or (k141_61_19 and k141_61_20 and k141_61_21 and k141_61_22)

138. L-proline reversible transport via proton symport (periplasm)
   H+ [periplasm] + L-Proline [periplasm] → H+ [cytosol] + L-Proline [cytosol]
   Genes: k141_24_51 or k141_46_42

139. Na+/Proline-L symporter (periplasm)
   Sodium [periplasm] + L-Proline [periplasm] → Sodium [cytosol] + L-Proline [cytosol]
   Genes: k141_55_38

140. Putrescine transport via ABC system (periplasm), EC 3.6.3.31
   ATP [cytosol] + H2O [cytosol] + Putrescine [periplasm] → ADP [cytosol] + H+ [cytosol] + Phosphate [cytosol] + Putrescine [cytosol]
   Genes: k141_0_133 or k141_13_31 or k141_24_1 or k141_45_82 or (k141_0_133 and k141_14_101) or (k141_0_133 and k141_24_16)

141. Putrescine transport in via proton symport
   H+ [periplasm] + Putrescine [periplasm] → H+ [cytosol] + Putrescine [cytosol]
   Genes: k141_28_5

142. Quinate transport (periplasm)
   Quinate [periplasm] ⇌ Quinate [cytosol]

143. Quinateproton symport transport
   H+ [periplasm] + Quinate [periplasm] → H+ [cytosol] + Quinate [cytosol]
   Genes: k141_50_61

144. R 3 Hydroxy acid transport diffusion C142   periplasm
   3 hydroxy 5Z 8Z tetradecedienic acid [periplasm] ⇌ 3 hydroxy 5Z 8Z tetradecedienic acid [cytosol]

145. D-ribose transport via ABC system (periplasm), EC 3.6.3.17
   ATP [cytosol] + H2O [cytosol] + D-Ribose [periplasm] → ADP [cytosol] + H+ [cytosol] + Phosphate [cytosol] + D-Ribose [cytosol]
   Genes: k141_56_5 or (k141_46_64 and k141_56_5) or (k141_24_9 and k141_45_8 and k141_46_63) or (k141_46_61 and k141_46_62 and k141_46_63) or (k141_46_61 and k141_46_63 and k141_46_64) or (k141_46_61 and k141_46_63 and k141_56_5) or (k141_46_61 and k141_46_62 and k141_46_63 and k141_46_64)

146. Salmochelin S4 transport via ABC system periplasm
   ATP [cytosol] + H2O [cytosol] + Salmochelin-S4 [cytosol] → ADP [cytosol] + H+ [cytosol] + Phosphate [cytosol] + Salmochelin-S4 [periplasm]
   Genes: k141_24_28

147. Shikimate transport in via proton symport (periplasm)
   H+ [periplasm] + Shikimate [periplasm] → H+ [cytosol] + Shikimate [cytosol]
   Genes: k141_50_61

148. Sulfite transport via ABC system (periplasm)
   ATP [cytosol] + H2O [cytosol] + Sulfite [periplasm] → ADP [cytosol] + H+ [cytosol] + Phosphate [cytosol] + Sulfite [cytosol]
   Genes: k141_0_133 or (k141_0_133 and k141_44_35)

149. Sucrose transport via PEP:Pyr  (periplasm)
   Phosphoenolpyruvate [cytosol] + Sucrose [periplasm] → Pyruvate [cytosol] + Sucrose 6-phosphate [cytosol]
   Genes: k141_0_58 or k141_44_45

150. Thymine transport out via proton antiport  periplasm
   H+ [periplasm] + Thymine [periplasm] → H+ [cytosol] + Thymine [cytosol]
   Genes: k141_0_193

151. Trinitrotoluene transport via diffusion  periplasm to cytosol  irreversible
   2 4 6 Trinitrotoluene [periplasm] → 2 4 6 Trinitrotoluene [cytosol]

152. Trehalose transport via PEP:Pyr PTS (periplasm), EC 2.7.1.69
   Phosphoenolpyruvate [cytosol] + Trehalose [periplasm] → Pyruvate [cytosol] + Alpha,alpha'-Trehalose 6-phosphate [cytosol]
   Genes: k141_0_58

153. L-tryptophan reversible transport via proton symport (periplasm)
   H+ [periplasm] + L-Tryptophan [periplasm] → H+ [cytosol] + L-Tryptophan [cytosol]
   Genes: k141_24_51

154. L-tyrosine reversible transport via proton symport (periplasm)
   H+ [periplasm] + L-Tyrosine [periplasm] → H+ [cytosol] + L-Tyrosine [cytosol]
   Genes: k141_24_51

155. UHBZ1t LPAREN pp RPAREN
   4-Hydroxybenzoate [periplasm] + H+ [periplasm] → 4-Hydroxybenzoate [cytosol] + H+ [cytosol]
   Genes: k141_14_49

156. Uric acid transporter
   H+ [periplasm] + Urate [periplasm] → H+ [cytosol] + Urate [cytosol]
   Genes: k141_53_43

157. Uracil transport in via proton symport (periplasm)
   H+ [periplasm] + Uracil [periplasm] → H+ [cytosol] + Uracil [cytosol]
   Genes: k141_4_5 or k141_53_43

158. Urea transport via facilitate diffusion (periplasm)
   Urea [periplasm] ⇌ Urea [cytosol]
   Genes: k141_0_59

159. Xanthine transport in via proton symport (periplasm)
   H+ [periplasm] + Xanthine [periplasm] → H+ [cytosol] + Xanthine [cytosol]
   Genes: k141_4_5 or k141_53_43

160. D-xylose transport via ABC system (periplasm)
   ATP [cytosol] + H2O [cytosol] + D-Xylose [periplasm] → ADP [cytosol] + H+ [cytosol] + Phosphate [cytosol] + D-Xylose [cytosol]
   Genes: (k141_56_5 and k141_56_6) or (k141_56_4 and k141_56_5 and k141_56_6)

161. D-xylose transport in via proton symport (periplasm)
   H+ [periplasm] + D-Xylose [periplasm] → H+ [cytosol] + D-Xylose [cytosol]
   Genes: k141_44_46

162. Autoinducer-2 ABC transporter
   ATP [cytosol] + H2O [cytosol] + (2R,4S)-2-methyl-2,3,3,4-tetrahydroxytetrahydrofuran [periplasm] → ADP [cytosol] + H+ [cytosol] + (2R,4S)-2-methyl-2,3,3,4-tetrahydroxytetrahydrofuran [cytosol] + Phosphate [cytosol]
   Genes: k141_32_3 and k141_46_64

163. Quorum signal AI-2 exporter
   (2R,4S)-2-methyl-2,3,3,4-tetrahydroxytetrahydrofuran [cytosol] → (2R,4S)-2-methyl-2,3,3,4-tetrahydroxytetrahydrofuran [periplasm]

164. L-arabinose transport via ABC system (periplasm), EC 3.6.3.17
   L-Arabinose [periplasm] + ATP [cytosol] + H2O [cytosol] → ADP [cytosol] + L-Arabinose [cytosol] + H+ [cytosol] + Phosphate [cytosol]
   Genes: k141_46_62 or k141_56_2 or k141_56_5

165. L-arabinose transport via proton antiport (periplasm)
   L-Arabinose [cytosol] + H+ [periplasm] → L-Arabinose [periplasm] + H+ [cytosol]

166. L-arabinose transport via proton symport (periplasm)
   L-Arabinose [periplasm] + H+ [periplasm] → L-Arabinose [cytosol] + H+ [cytosol]
   Genes: k141_44_46

167. Arsenate reversible transport via symport (periplasm)
   Arsenate [periplasm] + H+ [periplasm] → Arsenate [cytosol] + H+ [cytosol]
   Genes: k141_4_11

168. Arsenate transporter via sodium antiport (periplasm)
   Arsenate [cytosol] + Sodium [periplasm] → Arsenate [periplasm] + Sodium [cytosol]
   Genes: k141_0_145

169. D-carnitine transport via ABC system (periplasm)
   ATP [cytosol] + D-Carnitine [periplasm] + H2O [cytosol] → ADP [cytosol] + D-Carnitine [cytosol] + H+ [cytosol] + Phosphate [cytosol]
   Genes: k141_22_8

170. L-carnitine/D-carnitine antiporter (periplasm)
   D-Carnitine [cytosol] + L-Carnitine [periplasm] → D-Carnitine [periplasm] + L-Carnitine [cytosol]

171. D-carnitine outward transport (H+ antiport)
   D-Carnitine [periplasm] + H+ [periplasm] → D-Carnitine [cytosol] + H+ [cytosol]
   Genes: k141_46_42

172. Chromate transport via ABC system (periplasm)
   ATP [cytosol] + Chromate [periplasm] + H2O [cytosol] → ADP [cytosol] + Chromate [cytosol] + H+ [cytosol] + Phosphate [cytosol]
   Genes: k141_0_133 or (k141_0_133 and k141_44_35)

173. Chromate transport out via proton antiport (cytoplasm to periplasm)
   Chromate [cytosol] + H+ [periplasm] → Chromate [periplasm] + H+ [cytosol]

174. L-cysteine export via ABC system (cytoplasm to periplasm), EC 3.6.3.21
   ATP [cytosol] + L-Cysteine [cytosol] + H2O [cytosol] → ADP [cytosol] + L-Cysteine [periplasm] + H+ [cytosol] + Phosphate [cytosol]
   Genes: k141_45_2 or (k141_24_27 and k141_45_2) or (k141_43_25 and k141_45_2)

175. L-cysteine uptake via ABC system (periplasm), EC 3.6.3.21
   ATP [cytosol] + L-Cysteine [periplasm] + H2O [cytosol] → ADP [cytosol] + L-Cysteine [cytosol] + H+ [cytosol] + Phosphate [cytosol]
   Genes: (k141_45_88 and k141_7_35 and k141_7_36) or (k141_7_33 and k141_7_35 and k141_7_36)

176. D-arabinose transport via ABC system (periplasm)
   D Arabinose [periplasm] + ATP [cytosol] + H2O [cytosol] → ADP [cytosol] + D Arabinose [cytosol] + H+ [cytosol] + Phosphate [cytosol]
   Genes: k141_56_2 or k141_56_5

177. D-arabinose transport via proton antiport (periplasm)
   D Arabinose [cytosol] + H+ [periplasm] → D Arabinose [periplasm] + H+ [cytosol]

178. D-arabinose transport via proton symport (periplasm)
   D Arabinose [periplasm] + H+ [periplasm] → D Arabinose [cytosol] + H+ [cytosol]
   Genes: k141_44_46

179. Glycine betaine transport via ABC system (periplasm)
   ATP [cytosol] + Glycine betaine [periplasm] + H2O [cytosol] → ADP [cytosol] + Glycine betaine [cytosol] + H+ [cytosol] + Phosphate [cytosol]
   Genes: k141_32_7

180. Glycine betaine transport via proton antiport (periplasm)
   Glycine betaine [cytosol] + H+ [periplasm] → Glycine betaine [periplasm] + H+ [cytosol]

181. Glycine betaine transport via proton symport (periplasm)
   Glycine betaine [periplasm] + H+ [periplasm] → Glycine betaine [cytosol] + H+ [cytosol]
   Genes: k141_46_42

182. Glycine transport in via proton symport (periplasm)
   Glycine [periplasm] + H+ [periplasm] → Glycine [cytosol] + H+ [cytosol]
   Genes: k141_24_47

183. Glycine transport via facillitated diffusion
   Glycine [cytosol] ⇌ Glycine [periplasm]
   Genes: k141_0_59

184. Glutathione export via ABC system (cytoplasm to periplasm)
   ATP [cytosol] + Reduced glutathione [cytosol] + H2O [cytosol] → ADP [cytosol] + Reduced glutathione [periplasm] + H+ [cytosol] + Phosphate [cytosol]
   Genes: k141_24_27 or k141_45_2 or (k141_24_27 and k141_45_2) or (k141_43_25 and k141_45_2)

185. Reduced glutathione via ABC system (periplasm)
   ATP [cytosol] + Reduced glutathione [periplasm] + H2O [cytosol] → ADP [cytosol] + Reduced glutathione [cytosol] + H+ [cytosol] + Phosphate [cytosol]
   Genes: (k141_14_40 and k141_14_41 and k141_14_79) or (k141_14_40 and k141_14_41 and k141_14_42 and k141_14_79)

186. L-isoleucine transport via ABC system (periplasm)
   ATP [cytosol] + H2O [cytosol] + L-Isoleucine [periplasm] → ADP [cytosol] + H+ [cytosol] + L-Isoleucine [cytosol] + Phosphate [cytosol]
   Genes: (k141_46_49 and k141_46_51 and k141_7_34) or (k141_61_19 and k141_61_20 and k141_61_21 and k141_61_22)

187. L-isoleucine transport out via proton antiport (periplasm)
   H+ [periplasm] + L-Isoleucine [cytosol] → H+ [cytosol] + L-Isoleucine [periplasm]
   Genes: k141_44_119

188. L-isoleucine reversible transport via proton symport (periplasm)
   H+ [periplasm] + L-Isoleucine [periplasm] → H+ [cytosol] + L-Isoleucine [cytosol]
   Genes: k141_49_65

189. Lactose transport via proton aniport (periplasm)
   H+ [periplasm] + Lactose [cytosol] → H+ [cytosol] + Lactose [periplasm]

190. Lactose transport via proton symport (periplasm)
   H+ [periplasm] + Lactose [periplasm] → H+ [cytosol] + Lactose [cytosol]
   Genes: k141_21_25

191. L-leucine transport via ABC system (periplasm)
   ATP [cytosol] + H2O [cytosol] + L-Leucine [periplasm] → ADP [cytosol] + H+ [cytosol] + L-Leucine [cytosol] + Phosphate [cytosol]
   Genes: (k141_46_49 and k141_46_51 and k141_7_34) or (k141_61_19 and k141_61_20 and k141_61_21 and k141_61_22)

192. L-leucine transport out via proton antiport (periplasm)
   H+ [periplasm] + L-Leucine [cytosol] → H+ [cytosol] + L-Leucine [periplasm]
   Genes: k141_44_119

193. L-leucine reversible transport via proton symport (periplasm)
   H+ [periplasm] + L-Leucine [periplasm] → H+ [cytosol] + L-Leucine [cytosol]
   Genes: k141_49_65

194. L-methionine transport via ABC system (periplasm)
   ATP [cytosol] + H2O [cytosol] + L-Methionine [periplasm] → ADP [cytosol] + H+ [cytosol] + L-Methionine [cytosol] + Phosphate [cytosol]
   Genes: (k141_60_49 and k141_60_50) or (k141_60_50 and k141_60_51) or (k141_46_49 and k141_46_51 and k141_7_34)

195. L-methionine tranport out via proton antiport (periplasm)
   H+ [periplasm] + L-Methionine [cytosol] → H+ [cytosol] + L-Methionine [periplasm]
   Genes: k141_44_119

196. Manganese transport in via permease (no H+)
   Manganese [cytosol] → Manganese [periplasm]
   Genes: k141_0_80

197. Manganese (Mn+2) transport in via proton symport (periplasm)
   H+ [periplasm] + Manganese [periplasm] → H+ [cytosol] + Manganese [cytosol]
   Genes: k141_0_182 or k141_45_13

198. Spermidine transport via ABC system (periplasm), EC 3.6.3.31
   ATP [cytosol] + H2O [cytosol] + Spermidine [periplasm] → ADP [cytosol] + H+ [cytosol] + Phosphate [cytosol] + Spermidine [cytosol]
   Genes: k141_0_133 or k141_13_31 or (k141_0_133 and k141_14_101) or (k141_0_133 and k141_24_16)

199. Spermidine transport out via proton antiport (periplasm)
   H+ [periplasm] + Spermidine [cytosol] → H+ [cytosol] + Spermidine [periplasm]

200. L-threonine transport via ABC system (periplasm)
   ATP [cytosol] + H2O [cytosol] + L-Threonine [periplasm] → ADP [cytosol] + H+ [cytosol] + Phosphate [cytosol] + L-Threonine [cytosol]
   Genes: k141_61_19 and k141_61_20 and k141_61_21 and k141_61_22

201. L-threonine efflux transport via proton antiport (periplasm)
   H+ [periplasm] + L-Threonine [cytosol] → H+ [cytosol] + L-Threonine [periplasm]
   Genes: k141_44_115

202. L-valine transport via ABC system (periplasm)
   ATP [cytosol] + H2O [cytosol] + L-Valine [periplasm] → ADP [cytosol] + H+ [cytosol] + Phosphate [cytosol] + L-Valine [cytosol]
   Genes: (k141_46_49 and k141_46_51 and k141_7_34) or (k141_61_19 and k141_61_20 and k141_61_21 and k141_61_22)

203. L-valine transport out via proton antiport (periplasm)
   H+ [periplasm] + L-Valine [cytosol] → H+ [cytosol] + L-Valine [periplasm]
   Genes: k141_44_119

204. L-valine reversible transport via proton symport (periplasm)
   H+ [periplasm] + L-Valine [periplasm] → H+ [cytosol] + L-Valine [cytosol]
   Genes: k141_49_65

Subsystem: Transport, Inner Membrane